Citrobacter_freundii_UCI_32_SEED_model (linsalrob/Genotype-Phenotype-Modeling): Glyoxylate and dicarboxylate metabolism
Organism: Citrobacter freundii UCI 32
14 reactions and 26 genes.
The model file names no subsystems; reactions are grouped by the subsystem or pathway that their identifiers have in BiGG, VMH, KEGG or MetaCyc, so a group may be only a fragment of its pathway.

1. glycolaldehyde:NAD+ oxidoreductase, EC 1.2.1.21
   H2O + NAD + Glycolaldehyde -> 2 H+ + NADH + Glycolate  (cytosol_0)
   Genes: kb|g.212103.CDS.2049

2. Glycolate:NAD+ oxidoreductase, EC 1.1.1.29
   NAD + Glycolate -> H+ + Glyoxalate + NADH  (cytosol_0)
   Genes: unknown gene

3. 4-Hydroxy-2-oxoglutarate glyoxylate-lyase, EC 4.1.1.3
   4-Hydroxy-2-oxoglutarate <-> Pyruvate + Glyoxalate  (cytosol_0)
   Genes: (kb|g.212103.CDS.2293 or kb|g.212103.CDS.4152 or kb|g.212103.CDS.540) and kb|g.212103.CDS.2293

4. Isocitrate glyoxylate-lyase, EC 4.1.3.1
   Isocitrate <-> Succinate + Glyoxalate  (cytosol_0)
   Genes: kb|g.212103.CDS.369

5. Glycerate NAD oxidoreductase, EC 1.1.1.60
   NAD + Glycerate <-> Tartronate semialdehyde + H+ + NADH  (cytosol_0)
   Genes: kb|g.212103.CDS.3035

6. Glycerate NADP oxidoreductase, EC 1.1.1.60
   NADP + Glycerate <-> Tartronate semialdehyde + H+ + NADPH  (cytosol_0)
   Genes: kb|g.212103.CDS.3035

7. Hydroxypyruvate ketol-isomerase, EC 5.3.1.22
   Hydroxypyruvate <-> Tartronate semialdehyde  (cytosol_0)
   Genes: kb|g.212103.CDS.954

8. R Tartrate hydro lyase, EC 4.2.1.81
   Tartrate -> Oxaloacetate + H2O  (cytosol_0)
   Genes: kb|g.212103.CDS.3693 or kb|g.212103.CDS.3011

9. hydrogen-peroxide:hydrogen-peroxide oxidoreductase, EC 1.11.1.6
   2 H2O2 -> 2 H2O + O2  (cytosol_0)
   Genes: kb|g.212103.CDS.4256 or kb|g.212103.CDS.1821

10. tartrate dehydrogenase, EC 1.1.1.93
   Tartrate + NAD <-> H+ + Oxaloglycolate + NADH  (cytosol_0)
   Genes: kb|g.212103.CDS.2604 and kb|g.212103.CDS.2604

11. meso-Tartaric acid:NAD+ oxidoreductase, EC 1.1.1.93
   meso-Tartrate + NAD <-> H+ + Oxaloglycolate + NADH  (cytosol_0)
   Genes: kb|g.212103.CDS.2604 and kb|g.212103.CDS.2604

12. 2-Phosphoglycolate phosphohydrolase, EC 3.1.3.18
   H2O + 2-Phosphoglycolate -> H+ + Phosphate + Glycolate  (cytosol_0)
   Genes: kb|g.212103.CDS.4039

13. 10-Formyltetrahydrofolate amidohydrolase, EC 3.5.1.10
   10-Formyltetrahydrofolate + H2O -> H+ + Tetrahydrofolate + Formate  (cytosol_0)
   Genes: kb|g.212103.CDS.2561

14. Formate:NAD+ oxidoreductase, EC 1.2.1.2
   NAD + Formate -> CO2 + NADH  (cytosol_0)
   Genes: kb|g.212103.CDS.2037 or kb|g.212103.CDS.3179 or kb|g.212103.CDS.4598 or (kb|g.212103.CDS.2062 or kb|g.212103.CDS.2482 or kb|g.212103.CDS.2708) or kb|g.212103.CDS.4476 or kb|g.212103.CDS.1932 or (kb|g.212103.CDS.4383 or kb|g.212103.CDS.4362 or kb|g.212103.CDS.4067) or kb|g.212103.CDS.4148